Pathway: Sulfur cycle - Escherichia sp. E4742
KEGG pathway esz01320
Organism: Escherichia sp. E4742 (Prokaryotes > Bacteria > Enterobacteria > Escherichia)
Derived from the reference map by orthology, which does not show that the pathway is active here.
Class: Pathway map

Assimilatory sulfate reduction, sulfate => H2S (module M00176, complete in this genome):
1) Sulfate => Adenylyl sulfate. ATP + Sulfate <=> Diphosphate + Adenylyl sulfate (R00529, EC 2.7.7.4). Catalysed by sulfate adenylyltransferase subunit 1: cysN (FEM44_03645); sulfate adenylyltransferase subunit 2: cysD (FEM44_03650).
2) Adenylyl sulfate => 3'-Phosphoadenylyl sulfate. ATP + Adenylyl sulfate <=> ADP + 3'-Phosphoadenylyl sulfate (R00509, EC 2.7.1.25). Catalysed by adenylylsulfate kinase: cysC (FEM44_03640).
3) 3'-Phosphoadenylyl sulfate => Sulfite. Thioredoxin + 3'-Phosphoadenylyl sulfate <=> Thioredoxin disulfide + Sulfite + Adenosine 3',5'-bisphosphate (R02021, EC 1.8.4.8). Catalysed by phosphoadenosine phosphosulfate reductase: cysH (FEM44_03710).
4) Sulfite => Hydrogen sulfide. Hydrogen sulfide + 3 NADP+ + 3 H2O <=> Sulfite + 3 NADPH + 3 H+ (R00858, EC 1.8.1.2). Catalysed by sulfite reductase (NADPH) flavoprotein alpha-component: cysJ (FEM44_03720); sulfite reductase (NADPH) hemoprotein beta-component: cysI (FEM44_03715).

Further reactions:
* Hydrogen sulfide => L-Cysteine. O-Acetyl-L-serine + Hydrogen sulfide <=> L-Cysteine + Acetate (R00897, EC 2.5.1.47). Catalysed by cysteine synthase: cysK (FEM44_02130).

Modules complete in this genome:
* Cysteine biosynthesis, serine => cysteine (M00021)
* Assimilatory sulfate reduction, sulfate => H2S (M00176)
